One subsystem of bin_019 (David-Lee86/min-com-choc), a genome-scale metabolic model of an organism or community that the file does not name: 5 reactions and 4 genes.

1. TRANS-RXN-323
   a chitodextrin [extracellular] => a chitodextrin [cytosol]

2. N,N'-diacetylchitobiose synthase
   a chitodextrin + H2O => N,N'-diacetylchitobiose + N,N',N''-triacetylchitotriose  (cytosol)

3. N,N'-diacetylchitobiose β-N-acetylglucosaminidase
   N,N'-diacetylchitobiose + H2O => 2 N-Acetyl-D-glucosamine  (cytosol)
   Genes: (bin_019_contig20_209546_210262_-) or (bin_019_contig1_159074_161845_-) or (bin_019_contig20_210313_210588_-)

4. chitotriose β-N-acetylglucosaminidase
   N,N',N''-triacetylchitotriose + H2O => N,N'-diacetylchitobiose + N-Acetyl-D-glucosamine  (cytosol)
   Genes: (bin_019_contig20_209546_210262_-) or (bin_019_contig1_159074_161845_-) or (bin_019_contig20_210313_210588_-)

5. (1->4)-2-acetamido-2-deoxy-beta-D-glucan glycanohydrolase
   chitin + H2O => 2 a chitodextrin  (cytosol)
   Genes: bin_019_contig13_27283_27966_-

Genes: bin_019_contig20_209546_210262_-, bin_019_contig1_159074_161845_-, bin_019_contig20_210313_210588_-, bin_019_contig13_27283_27966_-

Subsystem: chitin degradation II (Vibrio)